One subsystem of P_copri_DSM18205 (cumbof/muODE), a genome-scale metabolic model of an organism or community that the file does not name: 42 reactions and 2 genes.

1. ATP:D-glucose 6-phosphotransferase, EC 2.7.1.1, 2.7.1.2
   D-Glucose + ATP -> H+ + ADP + D-glucose-6-phosphate  (cytosol)
   Genes: NZ_GG662014_1_391
   KEGG R00299; MetaNetX MNXR100612

2. alpha-D-Glucose 1-phosphate 1,6-phosphomutase, EC 5.4.2.2
   Glucose-1-phosphate <-> D-glucose-6-phosphate  (cytosol)
   Genes: NZ_GG662012_1_206
   KEGG R08639; MetaNetX MNXR102548

3. ITP:D-glucose 6-phosphotransferase, EC 2.7.1.1, 2.7.1.2
   D-Glucose + ITP -> H+ + D-glucose-6-phosphate + IDP  (cytosol)
   Genes: NZ_GG662014_1_391
   KEGG R00725; MetaNetX MNXR105324

4. ATP:D-fructose 6-phosphotransferase, EC 2.7.1.1, 2.7.1.2
   ATP + D-Fructose -> H+ + ADP + D-fructose-6-phosphate  (cytosol)
   Genes: NZ_GG662014_1_391
   KEGG R00760; MetaNetX MNXR106668

5. ITP:D-fructose 6-phosphotransferase, EC 2.7.1.1, 2.7.1.2
   ITP + D-Fructose -> H+ + IDP + D-fructose-6-phosphate  (cytosol)
   Genes: NZ_GG662014_1_391
   KEGG R00876; MetaNetX MNXR106729

6. D-Ribose 1,5-phosphomutase, EC 5.4.2.2
   Ribose 1-phosphate <-> ribose-5-phosphate  (cytosol)
   Genes: NZ_GG662012_1_206
   MetaNetX MNXR106810

7. dATP:D-glucose 6-phosphotransferase, EC 2.7.1.1, 2.7.1.2
   D-Glucose + dATP -> H+ + D-glucose-6-phosphate + dADP  (cytosol)
   Genes: NZ_GG662014_1_391
   KEGG R01139; MetaNetX MNXR105325

8. dATP:D-fructose 6-phosphotransferase, EC 2.7.1.1, 2.7.1.2
   D-Fructose + dATP -> H+ + D-fructose-6-phosphate + dADP  (cytosol)
   Genes: NZ_GG662014_1_391
   KEGG R01140; MetaNetX MNXR106836

9. ATP:D-mannose 6-phosphotransferase, EC 2.7.1.1, 2.7.1.2
   ATP + D-Mannose -> H+ + ADP + D-mannose-6-phosphate  (cytosol)
   Genes: NZ_GG662014_1_391
   KEGG R01326; MetaNetX MNXR95795

10. ITP:D-mannose 6-phosphotransferase, EC 2.7.1.1, 2.7.1.2
   ITP + D-Mannose -> H+ + IDP + D-mannose-6-phosphate  (cytosol)
   Genes: NZ_GG662014_1_391
   KEGG R01327; MetaNetX MNXR105328

11. dATP:D-mannose 6-phosphotransferase, EC 2.7.1.1, 2.7.1.2
   dATP + D-Mannose -> H+ + dADP + D-mannose-6-phosphate  (cytosol)
   Genes: NZ_GG662014_1_391
   KEGG R01330; MetaNetX MNXR105329

12. ATP:beta-D-glucose 6-phosphotransferase, EC 2.7.1.1, 2.7.1.2
   beta-D-Glucose + ATP -> H+ + ADP + beta-D-Glucose 6-phosphate  (cytosol)
   Genes: NZ_GG662014_1_391
   KEGG R01600; MetaNetX MNXR107081

13. alpha-D-glucose 1,6-phosphomutase, EC 5.4.2.2
   Glucose-1-phosphate <-> beta-D-Glucose 6-phosphate  (cytosol)
   Genes: NZ_GG662012_1_206

14. ATP:D-glucosamine 6-phosphotransferase, EC 2.7.1.1, 2.7.1.2
   ATP + GLUM -> H+ + ADP + D-Glucosamine phosphate  (cytosol)
   Genes: NZ_GG662014_1_391
   KEGG R01961; MetaNetX MNXR100613

15. ITP:D-glucosamine 6-phosphotransferase, EC 2.7.1.1, 2.7.1.2
   ITP + GLUM -> H+ + IDP + D-Glucosamine phosphate  (cytosol)
   Genes: NZ_GG662014_1_391
   KEGG R01964; MetaNetX MNXR105330

16. dATP:D-glucosamine 6-phosphotransferase, EC 2.7.1.1, 2.7.1.2
   dATP + GLUM -> H+ + D-Glucosamine phosphate + dADP  (cytosol)
   Genes: NZ_GG662014_1_391
   KEGG R01965; MetaNetX MNXR105331

17. ATP:D-hexose 6-phosphotransferase, EC 2.7.1.1, 2.7.1.2
   ATP + D-Hexose -> ADP + D-Hexose 6-phosphate  (cytosol)
   Genes: NZ_GG662014_1_391
   KEGG R02848; MetaNetX MNXR107773

18. ITP:D-hexose 6-phosphotransferase, EC 2.7.1.1, 2.7.1.2
   ITP + D-Hexose -> IDP + D-Hexose 6-phosphate  (cytosol)
   Genes: NZ_GG662014_1_391
   KEGG R02849; MetaNetX MNXR107774

19. dATP:D-hexose 6-phosphotransferase, EC 2.7.1.1, 2.7.1.2
   dATP + D-Hexose -> dADP + D-Hexose 6-phosphate  (cytosol)
   Genes: NZ_GG662014_1_391
   KEGG R02850; MetaNetX MNXR107775

20. ATP:D-hexose 6-phosphotransferase, EC 2.7.1.1, 2.7.1.2
   ATP + Sorbitol -> H+ + ADP + Sorbitol 6-phosphate  (cytosol)
   Genes: NZ_GG662014_1_391
   KEGG R02865; MetaNetX MNXR107786

21. ITP:D-hexose 6-phosphotransferase, EC 2.7.1.1, 2.7.1.2
   ITP + Sorbitol -> H+ + IDP + Sorbitol 6-phosphate  (cytosol)
   Genes: NZ_GG662014_1_391
   KEGG R02867; MetaNetX MNXR107788

22. dATP:D-hexose 6-phosphotransferase, EC 2.7.1.1, 2.7.1.2
   dATP + Sorbitol -> H+ + dADP + Sorbitol 6-phosphate  (cytosol)
   Genes: NZ_GG662014_1_391
   KEGG R02868; MetaNetX MNXR107789

23. alpha-D-Hexose 1-phosphate 1,6-phosphomutase, EC 5.4.2.2
   alpha-D-Hexose 1-phosphate <-> alpha-D-Hexose 6-phosphate  (cytosol)
   Genes: NZ_GG662012_1_206
   KEGG R03319; MetaNetX MNXR108091

24. ITP:D-glucose 6-phosphotransferase, EC 2.7.1.1, 2.7.1.2
   ITP + ALPHA-D-GLUCOSE -> H+ + IDP + 6-O-phosphonato-alpha-D-glucopyranose  (cytosol)
   Genes: NZ_GG662014_1_391

25. ITP:D-glucose 6-phosphotransferase, EC 2.7.1.1, 2.7.1.2
   beta-D-Glucose + ITP -> H+ + IDP + beta-D-Glucose 6-phosphate  (cytosol)
   Genes: NZ_GG662014_1_391

26. ATP:D-fructose 6-phosphotransferase, EC 2.7.1.1, 2.7.1.2
   ATP + D-Fructose -> H+ + ADP + 6-O-phosphonato-beta-D-fructofuranose  (cytosol)
   Genes: NZ_GG662014_1_391

27. ITP:D-fructose 6-phosphotransferase, EC 2.7.1.1, 2.7.1.2
   ITP + D-Fructose -> H+ + IDP + 6-O-phosphonato-beta-D-fructofuranose  (cytosol)
   Genes: NZ_GG662014_1_391

28. D-Ribose 1,5-phosphomutase, EC 5.4.2.2
   Ribose 1-phosphate <-> alpha-D-Ribose 5-phosphate  (cytosol)
   Genes: NZ_GG662012_1_206

29. dATP:D-glucose 6-phosphotransferase, EC 2.7.1.1, 2.7.1.2
   dATP + ALPHA-D-GLUCOSE -> H+ + dADP + 6-O-phosphonato-alpha-D-glucopyranose  (cytosol)
   Genes: NZ_GG662014_1_391

30. dATP:D-glucose 6-phosphotransferase, EC 2.7.1.1, 2.7.1.2
   beta-D-Glucose + dATP -> H+ + dADP + beta-D-Glucose 6-phosphate  (cytosol)
   Genes: NZ_GG662014_1_391

31. dATP:D-fructose 6-phosphotransferase, EC 2.7.1.1, 2.7.1.2
   D-Fructose + dATP -> H+ + dADP + 6-O-phosphonato-beta-D-fructofuranose  (cytosol)
   Genes: NZ_GG662014_1_391

32. ATP:D-mannose 6-phosphotransferase, EC 2.7.1.1, 2.7.1.2
   ATP + ALPHA-D-MANNOSE -> H+ + ADP + D-mannose-6-phosphate  (cytosol)
   Genes: NZ_GG662014_1_391

33. ATP:D-mannose 6-phosphotransferase, EC 2.7.1.1, 2.7.1.2
   ATP + beta-D-Mannose -> H+ + ADP + D-mannose-6-phosphate  (cytosol)
   Genes: NZ_GG662014_1_391

34. ITP:D-mannose 6-phosphotransferase, EC 2.7.1.1, 2.7.1.2
   ITP + ALPHA-D-MANNOSE -> H+ + IDP + D-mannose-6-phosphate  (cytosol)
   Genes: NZ_GG662014_1_391

35. ITP:D-mannose 6-phosphotransferase, EC 2.7.1.1, 2.7.1.2
   ITP + beta-D-Mannose -> H+ + IDP + D-mannose-6-phosphate  (cytosol)
   Genes: NZ_GG662014_1_391

36. dATP:D-mannose 6-phosphotransferase, EC 2.7.1.1, 2.7.1.2
   dATP + ALPHA-D-MANNOSE -> H+ + dADP + D-mannose-6-phosphate  (cytosol)
   Genes: NZ_GG662014_1_391

37. dATP:D-mannose 6-phosphotransferase, EC 2.7.1.1, 2.7.1.2
   dATP + beta-D-Mannose -> H+ + dADP + D-mannose-6-phosphate  (cytosol)
   Genes: NZ_GG662014_1_391

38. ATP:alpha-D-glucose 6-phosphotransferase, EC 2.7.1.1, 2.7.1.2
   ATP + ALPHA-D-GLUCOSE -> H+ + ADP + 6-O-phosphonato-alpha-D-glucopyranose  (cytosol)
   Genes: NZ_GG662014_1_391

39. ATP:D-glucosamine 6-phosphotransferase, EC 2.7.1.1, 2.7.1.2
   ATP + beta-D-Glucosamine -> H+ + ADP + D-Glucosamine phosphate  (cytosol)
   Genes: NZ_GG662014_1_391

40. ITP:D-glucosamine 6-phosphotransferase, EC 2.7.1.1, 2.7.1.2
   ITP + beta-D-Glucosamine -> H+ + IDP + D-Glucosamine phosphate  (cytosol)
   Genes: NZ_GG662014_1_391

41. dATP:D-glucosamine 6-phosphotransferase, EC 2.7.1.1, 2.7.1.2
   dATP + beta-D-Glucosamine -> H+ + D-Glucosamine phosphate + dADP  (cytosol)
   Genes: NZ_GG662014_1_391

42. ATP:D-fructose 6-phosphotransferase, EC 2.7.1.1, 2.7.1.2
   ATP + FRUCTOSE -> H+ + ADP + 6-O-phosphonato-beta-D-fructofuranose  (cytosol)
   Genes: NZ_GG662014_1_391

Genes: NZ_GG662014_1_391, NZ_GG662012_1_206

Subsystem: GDP-glucose biosynthesis